AGORA2 Streptococcus mutans TCI 125: Drug metabolism
Organism: Streptococcus mutans TCI 125
4 reactions and 3 genes.

- Chloramphenicol + H+ + NADPH <-> H2O + NADP+ + Nitrosochloramphenicol in the cytosol. Chloramphenicol Microbiota nitroreduction, encoded by 1074120.3.1032.peg or 1074120.3.266.peg.
- Clonazepam + 3 H+ + 3 NADPH <-> 7-Aminoclonazepam + 2 H2O + 3 NADP+ in the cytosol. Clonazepam Microbiota nitroreduction, encoded by 1074120.3.1032.peg or 1074120.3.266.peg.
- Gemcitabine + H2O + H+ -> 2,2-Difluorodeoxyuridine + Ammonium in the cytosol. Cytidine Deaminase (Gemcitabine), encoded by 1074120.3.936.peg.
- 3 H+ + 3 NADPH + Nitrazepam, Benzalin, Neozepam <-> 7-Amino Nitrozepam + 2 H2O + 3 NADP+ in the cytosol. Nitrazepam Microbiota nitroreduction, encoded by 1074120.3.1032.peg or 1074120.3.266.peg.

Genes: 1074120.3.1032.peg, 1074120.3.266.peg, 1074120.3.936.peg